SI3_iJN1411final_flux_w_rhamnolipid_biosynthesis (liaochen1988/Source_code_for_Pseudomonas_Metabolomics_Paper), a genome-scale metabolic model of Pseudomonas putida KT2440: subsystems with one or two reactions
The model file names no subsystems; reactions are grouped by the subsystem or pathway that their identifiers have in BiGG, VMH, KEGG or MetaCyc, so a group may be only a fragment of its pathway.

Benzoate degradation
- CoA + 3 Oxoadipyl CoA => Acetyl CoA + Succinyl CoA in the cytosol. 3 oxoadipyl CoA thiolase (EC 2.3.1.16, 2.3.1.174), encoded by PP_3280 or PP_1377.

Cofactor and Prosthetic Group Biosynthesis, Thiamine Metabolism
- 4 Hydroxy benzyl alcohol + NAD+ <=> 4 Hydroxybenzaldehyde + H + Nicotinamide adenine dinucleotide reduced in the cytosol. 4 hydroxy benzyl alcohol dehydrogenase, no gene assigned.

Propanoate metabolism
- ATP + CoA + Propionate n C30 => AMP + Propanoyl CoA + Diphosphate in the cytosol. acetyl CoA synthase propionate (EC 6.2.1.1), encoded by PP_2351.
- CoA + S Methylmalonate semialdehyde + NAD+ => CO2 + Nicotinamide adenine dinucleotide reduced + Propanoyl CoA in the cytosol. S Methylmalonate semialdehydeNAD oxidoreductase CoA propanoylating (EC 1.2.1.27), encoded by PP_4667.

Methionine and cysteine metabolism
- S Adenosyl L homocysteine + H2O <=> Adenosine + L Homocysteine in the cytosol. adenosylhomocysteinase (EC 3.3.1.1), encoded by PP_4976.

Redox Metabolism
- Formaldehyde + H2O + NAD+ => Formate + 2 H + Nicotinamide adenine dinucleotide reduced in the cytosol. aldehyde dehydrogenase formaldehyde NAD (EC 1.2.1.1), encoded by PP_0328 or PP_3970.

Other Amino Acid Metabolism
- acetamide + H2O => Acetate + Ammonium in the cytosol. amidase (EC 3.5.1.4), encoded by PP_3846.
- Choline + NAD+ => Betaine aldehyde + H + Nicotinamide adenine dinucleotide reduced in the cytosol. choline dehydrogenase (EC 1.1.99.1), encoded by PP_5064.

beta-Alanine metabolism
- L Carnosine + H2O => beta Alanine + L Histidine in the cytosol. Nalpha beta alanyl L histidine hydrolase IR (EC 3.4.13.3), encoded by PP_3844 or PP_0203.
- beta Alanine + Pyruvate <=> L Alanine + Malonate semialdehyde in the cytosol. B alanine pyruvate aminotransferase (EC 2.6.1.18), encoded by PP_0596.

Biomass and maintenance functions
- ATP + H2O => ADP + H + Phosphate in the cytosol. ATP maintenance requirement (EC 3.6.1.15, 3.6.1.3, 3.6.1.5), no gene assigned.
- ATP + H2O => ADP + H + Phosphate in the cytosol. nucleoside triphosphatase ATP (EC 3.6.1.15), encoded by PP_4903.

Biotin metabolism
- ATP + Biotin + H => Biotinyl 5 AMP + Diphosphate in the cytosol. biotin acetyl CoA carboxylase ligase (EC 6.3.4.15), encoded by PP_0437.

ROS Detoxification
- 2 Hydrogen peroxide => 2 H2O + O2 in the cytosol. catalase (EC 1.11.1.6), encoded by PP_0115 or PP_3668.
- 2 H + 2 Superoxide anion => Hydrogen peroxide + O2 in the cytosol. superoxide dismutase (EC 1.15.1.1), encoded by PP_0915 or PP_0946.

Sulfite metabolism
- Hydrogen cyanide CHN + Thiosulfate => H + Sulfite + Thiocyanate CNS in the cytosol. Cyanide sulfurtransferase (EC 2.8.1.1), encoded by PP_0398 or PP_4907 or PP_5118.

Pyrimidine metabolism
- CTP + H2O + H => Ammonium + UTP in the cytosol. dCTP deaminase (EC 3.5.4.13), encoded by PP_1100.

Folate biosynthesis
- 2 Amino 4 hydroxy 6 hydroxymethyl 7 8 dihydropteridine + 4 Aminobenzoate => Dihydropteroate + H2O in the cytosol. dihydropteroate synthase (EC 2.5.1.15), encoded by PP_4717.

Formaldehyde Metabolism
- 2 Formaldehyde + H2O <=> Formate + H + Methanol in the cytosol. formaldehyde dismutase (EC 1.2.99.4), encoded by PP_0328.

Methane metabolism
- Formate + NAD+ => CO2 + Nicotinamide adenine dinucleotide reduced in the cytosol. formate dehydrogenase (EC 1.2.1.2), encoded by (PP_2183 and PP_2184 and PP_2185 and PP_2186) or (PP_0489 and PP_0490 and PP_0491 and PP_0492).

Glycogen and sucrose metabolism
- 4 ADPglucose => 4 ADP + glycogen 4 units linear glucan + 4 H in the cytosol. glycogen synthase ADPGlc 4 units (EC 2.4.1.21), encoded by PP_4050.

Glycerolipid metabolism
- D Glyceraldehyde + H2O + NAD+ <=> R Glycerate + 2 H + Nicotinamide adenine dinucleotide reduced in the cytosol. D Glyceraldehyde dehydrogenase (EC 1.2.1.3), encoded by PP_0545 or PP_2694.

Glyoxylate and dicarboxylate metabolism
- Glycolate + O2 => Glyoxylate + Hydrogen peroxide in the cytosol. Glycolate oxidase (EC 1.1.3.15), encoded by PP_3745 and PP_3746 and PP_3747.

Thiamine metabolism
- Glycine + H2O + O2 => Glyoxylate + Hydrogen peroxide + Ammonium in the cytosol. glycine oxidase, encoded by PP_0612.

Purine metabolism
- Guanosine + H2O => Guanine + D Ribose in the cytosol. gnnuc (EC 3.2.2.1, 3.2.2.8), encoded by PP_2460.

Glutathione metabolism
- 2 Reduced glutathione + Hydrogen peroxide => Oxidized glutathione + 2 H2O in the cytosol. glutathione peridoxase (EC 1.11.1.9), encoded by PP_1874 or PP_1686 or PP_0777.
- 5 Oxoproline + ATP + 2 H2O => ADP + L Glutamate + H + Phosphate in the cytosol. 5 Oxoproline amidohydrolase ATP hydrolysing ir (EC 3.5.2.9), encoded by PP_3515 and PP_3514.

Fatty acid oxidation
- Hexadecenoyl CoA n C161CoA => trans Hexadec 2 enoyl CoA in the cytosol. hexadecenoyl coa cis trans isomerization (EC 5.3.3.8), encoded by PP_2136.

Terpenoid backbone biosynthesis
- Hydroxymethylglutaryl CoA => Acetoacetate + Acetyl CoA in the cytosol. hydroxymethylglutaryl CoA lyase (EC 4.1.3.4), encoded by PP_3540.

Heme Degradation
- 5 H + 3 Nicotinamide adenine dinucleotide phosphate reduced + 3 O2 + Protoheme => Biliverdin + Carbon monoxide CO + Fe2 + 3 H2O + 3 NADP+ in the cytosol. Heme oxygenase 1 (EC 1.14.99.3), encoded by PP_1005 or PP_2582.

Amino acids and related molecules
- H2O + L Isoleucine + NAD+ <=> S 3 Methyl 2 oxopentanoate + H + Nicotinamide adenine dinucleotide reduced + Ammonium in the cytosol. Valine dehydrogenase (EC 1.4.1.9), encoded by PP_4617.

Nucleotide Metabolism
- 5 Methylcytosine + H2O + H => Ammonium + Thymine in the cytosol. 5 Methylcytosine aminohydrolase (EC 3.5.2.3), encoded by PP_3189.

Inositol Metabolism
- CoA + Malonate semialdehyde + NAD+ => Acetyl CoA + CO2 + Nicotinamide adenine dinucleotide reduced in the cytosol. methylmalonate semialdehyde dehydrogenase malonic semialdehyde (EC 1.2.1.27), encoded by PP_0597.

Central Metabolism
- Acetoacetate + Succinyl CoA => Acetoacetyl CoA + Succinate in the cytosol. 3 oxoacid CoA transferase Succinyl CoA acetoacetate (EC 2.8.3.5), encoded by PP_3122 and PP_3123.

Cofactor biosynthesis: Vitamin B12
- H + Precorrin 8 => Hydrogenobyrinate in the cytosol. precorrin 8X methylmutase (EC 5.4.1.2), encoded by PP_4828.
- S Adenosyl L methionine + H2O + Precorrin 5 => Acetate + S Adenosyl L homocysteine + H + Precorrin 6A in the cytosol. Precorrin 5 Precorrin 6X (EC 2.1.1.152), encoded by PP_3763.

Gluconeogenesis
- H + Lipoamide + Pyruvate => S Acetyldihydrolipoamide + CO2 in the cytosol. pyruvate dehydrogenase lipoamide (EC 1.2.4.1), encoded by PP_0339.
- S Acetyldihydrolipoamide + CoA <=> Acetyl CoA + Dihydrolipoamide in the cytosol. pyruvate dehydrogenase dihydrolipoamide reversible (EC 2.3.1.12), encoded by PP_0338.

Aromatic Compounds Degradation, Homogentisate pathway
- O2 + L Phenylalanine + Tetrahydromonapterin => Dihydromonapterin + H2O + L Tyrosine in the cytosol. L Phenylalanine tetrahydrobiopterinoxygen oxidoreductase Tetrahydromonapterin (EC 1.14.16.1), encoded by PP_4490 and PP_4491.

Respiration
- ATP + Diphosphate <=> ADP + Inorganic triphosphate in the cytosol. polyphosphate kinase (EC 2.7.4.1), encoded by PP_5217.
- ATP + Phosphate <=> ADP + Diphosphate in the cytosol. polyphosphate kinase (EC 2.7.4.1), encoded by PP_5217.

Inorganic polyphosphates metabolism
- 47 GDP + Polyphosphate 50 => 47 GTP + Inorganic triphosphate in the cytosol. polyphosphate utilization GDP dependent (EC 2.7.4.1), encoded by PP_5217.
- 47 ATP + Inorganic triphosphate <=> 47 ADP + Polyphosphate 50 in the cytosol. polyphosphate kinase PolyP synthesis (EC 2.7.4.1), encoded by PP_5217.

Purine synthesis
- ATP + Glycine + 5 Phospho beta D ribosylamine => ADP + N1 5 Phospho D ribosyl glycinamide + H + Phosphate in the cytosol. phosphoribosylglycinamide synthetase (EC 6.3.4.13), encoded by PP_4823.

Nucleotides
- ATP + H + Sulfate => Adenosine 5 phosphosulfate + Diphosphate in the cytosol. sulfate adenylyltransferase (EC 2.7.7.4), encoded by PP_1303 and PP_1304.

Cofactor and Prosthetic Group Metabolism
- Hydrogen peroxide + Reduced thioredoxin => 2 H2O + Oxidized thioredoxin in the cytosol. hydrogen peroxide reductase thioredoxin (EC 1.11.1.15, 1.11.1.16), encoded by (PP_1235 and PP_5215) or (PP_1235 and PP_0510) or (PP_1235 and PP_5069).

UREA CYCLE
- H2O + 2 H + Urea => CO2 + 2 Ammonium in the cytosol. urease (EC 3.5.1.5), encoded by PP_2843 and PP_2844 and PP_2845 and PP_2842 and PP_2846 and PP_2848 and PP_2849 and PP_2847.